Ubiquinone and other terpenoid-quinone biosynthesis in an organism or community that the file does not name
Subsystem of Leptothrix_0 (cgj-tang/MAMBO_MCMC_run), a genome-scale metabolic model of an organism or community that the file does not name. It holds 10 reactions and 8 genes.
The model file names no subsystems; reactions are grouped by the subsystem or pathway that their identifiers have in BiGG, VMH, KEGG or MetaCyc, so a group may be only a fragment of its pathway.

1. L-Tyrosine:2-oxoglutarate aminotransferase, EC 2.6.1.1, 2.6.1.5, 2.6.1.57
   2-Oxoglutarate + L-Tyrosine ⇌ L-Glutamate + p-hydroxyphenylpyruvate  (cytosol_0)
   Genes: (kb|g.1257.peg.278) and unknown gene

2. rxn03397_c0, EC 2.1.1.201
   S-Adenosyl-L-methionine + 2-Octaprenyl-6-methoxy-1,4-benzoquinone → S-Adenosyl-homocysteine + H+ + 2-Octaprenyl-3-methyl-6-methoxy-1,4-benzoquinone  (cytosol_0)
   Genes: kb|g.1257.peg.2296

3. 2-Octaprenyl-3-methyl-6-methoxy-1,4-benzoquinone ,NADPH2:oxygen, EC 1.14.13.-
   NADPH + O2 + 2-Octaprenyl-3-methyl-6-methoxy-1,4-benzoquinone → H2O + NADP + 2-Octaprenyl-3-methyl-5-hydroxy-6-methoxy-1,4-benzoquinone  (cytosol_0)
   Genes: kb|g.1257.peg.2736

4. 3-demethylubiquinone-9 3-o-methyltransferase, EC 2.1.1.64
   S-Adenosyl-L-methionine + 2-Octaprenyl-3-methyl-5-hydroxy-6-methoxy-1,4-benzoquinone → S-Adenosyl-homocysteine + Ubiquinone-8  (cytosol_0)
   Genes: unknown gene

5. rxn04673, EC 2.5.1.-
   1-4-Dihydroxy-2-naphthoate + Phytyl diphosphate → CO2 + PPi + H+ + Demethylphylloquinone  (cytosol_0)
   Genes: kb|g.1257.peg.3899

6. rxn04674, EC 2.1.1.163
   S-Adenosyl-L-methionine + Demethylphylloquinone → S-Adenosyl-homocysteine + H+ + Vitamin K1  (cytosol_0)
   Genes: kb|g.1257.peg.2296

7. Hydroxybenzoate octaprenyltransferase, EC 2.5.1.-, 2.5.1.39
   4-Hydroxybenzoate + Farnesylfarnesylgeraniol → PPi + 3-Octaprenyl-4-hydroxybenzoate  (cytosol_0)
   Genes: kb|g.1257.peg.238

8. Octaprenyl-hydroxybenzoate decarboxylase, EC 4.1.1.-
   H+ + 3-Octaprenyl-4-hydroxybenzoate → CO2 + 2-Octaprenylphenol  (cytosol_0)
   Genes: (kb|g.1257.peg.3505) or (kb|g.1257.peg.2173)

9. rxn03394, EC 1.14.13.-
   NADPH + O2 + H+ + 2-Octaprenylphenol → H2O + NADP + 2-Octaprenyl-6-hydroxyphenol  (cytosol_0)
   Genes: kb|g.1257.peg.3380

10. 2-octaprenyl-6-hydroxyphenol methylase, EC 2.1.1.222
   S-Adenosyl-L-methionine + 2-Octaprenyl-6-hydroxyphenol → S-Adenosyl-homocysteine + H+ + 2-Octaprenyl-6-methoxyphenol  (cytosol_0)
   Genes: unknown gene